One subsystem of AGORA 1.03 Methanosphaera stadtmanae DSM 3091, a genome-scale metabolic model of Methanosphaera stadtmanae DSM 3091: 4 reactions and 2 genes.

1. Dimethylallyltranstransferase, EC 2.5.1.1
   Dimethylallyl diphosphate + Isopentenyl diphosphate → Geranyl diphosphate + Diphosphate  (cytosol)
   Genes: unknown gene and g.948.peg.1270 and g.948.peg.1270 and g.948.peg.1270

2. Geranyltranstransferase, EC 2.5.1.10
   Geranyl diphosphate + Isopentenyl diphosphate → Farnesyl diphosphate + Diphosphate  (cytosol)
   Genes: unknown gene and g.948.peg.1270 and g.948.peg.1270 and g.948.peg.1270

3. Farnesyltranstransferase, EC 2.5.1.29
   Farnesyl diphosphate + Isopentenyl diphosphate → 2-trans,6-trans,10-trans-geranylgeranyl diphosphate(3-) + Diphosphate  (cytosol)
   Genes: g.948.peg.1270

4. Farnesyltranstransferase (Trans, Trans, Cis-Geranylgeranyl Diphosphate-Generating), EC 2.5.1.-
   Farnesyl diphosphate + Isopentenyl diphosphate → Diphosphate + trans,trans,cis-Geranylgeranyl diphosphate  (cytosol)
   Genes: g.948.peg.852

Subsystem: Cholesterol metabolism